CoA synthesis in Streptococcus pneumoniae GA17328
Subsystem of AGORA2 Streptococcus pneumoniae GA17328, a genome-scale metabolic model of Streptococcus pneumoniae GA17328, version 2.01. It holds 9 reactions and 8 genes.

reaction | equation | compartment | EC | gene rule | PMID
ACPS1: acyl-carrier protein synthase | apoprotein + CoA → acyl carrier protein + H+ + adenosine 3,5-bismonophosphate(4-) | cytosol | 2.7.8.7 | SPAR49_RS11910 | -
DPRr: 2 dehydropantoate 2 reductase | 2-Dehydropantoate + H+ + NADPH ⇌ NADP+ + (R)-Pantoate | cytosol | 1.1.1.169 | SPAR49_RS06185 | -
PNTK: Pantothenate Kinase | ATP + (R)-Pantothenate → D-4-Phosphopantothenate + ADP + H+ | cytosol | 2.7.1.33 | 760790.3.883_7.peg | -
PPNCL3: Phosphopantothenate-Cysteine Ligase | D-4-Phosphopantothenate + ATP + L-cysteine → N-((R)-4-Phosphopantothenoyl)-L-cysteine + AMP + H+ + Diphosphate | cytosol | 6.3.2.-, 6.3.2.5 | SPAR49_RS09740 | -
PPCDC: Phosphopantothenoylcysteine Decarboxylase | N-((R)-4-Phosphopantothenoyl)-L-cysteine + H+ → CO2 + Pantetheine 4-phosphate | cytosol | 4.1.1.36 | 760790.3.1277.peg | -
PTPAT: Phosphopantetheine Adenylyltransferase (Ec 2.7.7.3) | ATP + H+ + Pantetheine 4-phosphate → Dephospho-CoA + Diphosphate | cytosol | - | 760790.3.2001_15.peg | -
DPCOAK: Dephospho Coenzyme A Kinase | ATP + Dephospho-CoA → ADP + CoA + H+ | cytosol | 2.7.1.24 | 760790.3.1021_12.peg | -
r0578: ATP:Pantothenate 4-Phosphotransferase | ATP + pantetheine ⇌ ADP + H+ + Pantetheine 4-phosphate | cytosol | 2.7.1.33 | 760790.3.883_7.peg | -
r0671: (R)-4-Phosphopantothenate:L-Cysteine Ligase Ec:6.3.2.5 | D-4-Phosphopantothenate + CTP + L-cysteine → N-((R)-4-Phosphopantothenoyl)-L-cysteine + CMP + H+ + Diphosphate | cytosol | 6.3.2.5 | 760790.3.1276.peg | -

Genes: SPAR49_RS11910, 760790.3.1021_12.peg, SPAR49_RS06185, 760790.3.883_7.peg, 760790.3.1277.peg, SPAR49_RS09740, 760790.3.2001_15.peg, 760790.3.1276.peg